A KEGG organism pathway
Organism: Sideroxydans sp. CL21 (Prokaryotes > Bacteria > Pseudomonadota > Betaproteobacteria)
Derived from the reference map by orthology, which does not show that the pathway is active here.

## Reaction sequence 1 (genes listed for only part of it)
(1) beta-D-Glucose 6-phosphate => D-Glucono-1,5-lactone 6-phosphate. beta-D-Glucose 6-phosphate + NADP+ <=> D-Glucono-1,5-lactone 6-phosphate + NADPH + H+ (R02736, EC 1.1.1.363, 1.1.1.49). Catalysed by glucose-6-phosphate 1-dehydrogenase: source:FIG (SIDCL21_3409). Alternatively: beta-D-Glucose 6-phosphate + NAD+ <=> D-Glucono-1,5-lactone 6-phosphate + NADH + H+ (R10907, EC 1.1.1.363). Catalysed by glucose-6-phosphate 1-dehydrogenase: source:FIG.
(2) D-Glucono-1,5-lactone 6-phosphate => 6-Phospho-D-gluconate. Reaction R02035. No gene is listed for this step.
(3) 6-Phospho-D-gluconate => D-Ribulose 5-phosphate. 6-Phospho-D-gluconate + NADP+ <=> D-Ribulose 5-phosphate + CO2 + NADPH + H+ (R01528, EC 1.1.1.44). Catalysed by 6-phosphogluconate dehydrogenase: source:FIG (SIDCL21_1340). Alternatively: 6-Phospho-D-gluconate + NAD+ <=> D-Ribulose 5-phosphate + CO2 + NADH + H+ (R10221, EC 1.1.1.343). Catalysed by 6-phosphogluconate dehydrogenase: source:FIG.
(4) D-Ribulose 5-phosphate <=> D-Xylulose 5-phosphate (R01529, EC 5.1.3.1). Catalysed by ribulose-phosphate 3-epimerase: source:FIG (SIDCL21_0206).
(5) From the product of step 3: D-Ribulose 5-phosphate <=> D-Ribose 5-phosphate. Reaction R01056. No gene is listed for this step.
(6) D-Ribose 5-phosphate + D-Xylulose 5-phosphate <=> Sedoheptulose 7-phosphate + D-Glyceraldehyde 3-phosphate. Sedoheptulose 7-phosphate + D-Glyceraldehyde 3-phosphate <=> D-Ribose 5-phosphate + D-Xylulose 5-phosphate (R01641, EC 2.2.1.1). Catalysed by transketolase: source:FIG (SIDCL21_3424).
(7) Sedoheptulose 7-phosphate + D-Glyceraldehyde 3-phosphate <=> D-Erythrose 4-phosphate + D-Fructose 6-phosphate. Reaction R08575. No gene is listed for this step.
(8) D-Erythrose 4-phosphate + D-Xylulose 5-phosphate <=> D-Fructose 6-phosphate + D-Glyceraldehyde 3-phosphate. D-Fructose 6-phosphate + D-Glyceraldehyde 3-phosphate <=> D-Erythrose 4-phosphate + D-Xylulose 5-phosphate (R01067, EC 2.2.1.1). Catalysed by transketolase: source:FIG.
(9) D-Fructose 6-phosphate <=> alpha-D-Glucose 6-phosphate. alpha-D-Glucose 6-phosphate <=> D-Fructose 6-phosphate (R13199, EC 5.3.1.9). Catalysed by glucose-6-phosphate isomerase: source:FIG (SIDCL21_1595).
(10) alpha-D-Glucose 6-phosphate <=> beta-D-Glucose 6-phosphate (R02739, EC 5.3.1.9). Catalysed by glucose-6-phosphate isomerase: source:FIG.

## Reaction sequence 2 (genes listed for only part of it)
(1) Glycine + Lipoylprotein => [Protein]-S8-aminomethyldihydrolipoyllysine + CO2. Reaction R03425. No gene is listed for this step.
(2) [Protein]-S8-aminomethyldihydrolipoyllysine + Tetrahydrofolate <=> Dihydrolipoylprotein + 5,10-Methylenetetrahydrofolate + Ammonia (R04125, EC 2.1.2.10). Catalysed by glycine cleavage system T protein (aminomethyltransferase): source:FIG (SIDCL21_0098).
(3) Dihydrolipoylprotein => Lipoylprotein. Dihydrolipoylprotein + NAD+ <=> Lipoylprotein + NADH + H+ (R03815, EC 1.8.1.4). Catalysed by dihydrolipoyl dehydrogenase: source:FIG (SIDCL21_0535).
(4) From the substrate of step 2: Glycine + Tetrahydrofolate => Ammonia + 5,10-Methylenetetrahydrofolate. Glycine + Tetrahydrofolate + NAD+ <=> 5,10-Methylenetetrahydrofolate + Ammonia + CO2 + NADH + H+ (R01221, EC 1.4.1.27). Catalysed by dihydrolipoyl dehydrogenase: source:FIG; glycine cleavage system T protein (aminomethyltransferase): source:FIG; glycine cleavage system H protein: source:FIG (SIDCL21_0097).

## Reaction sequence 3 (genes listed for only part of it)
(1) 3-Phospho-D-glycerate => 3-Phosphonooxypyruvate. 3-Phospho-D-glycerate + NAD+ <=> 3-Phosphonooxypyruvate + NADH + H+ (R01513, EC 1.1.1.95). Catalysed by D-3-phosphoglycerate dehydrogenase / 2-oxoglutarate reductase: source:FIG (SIDCL21_1298).
(2) 3-Phosphonooxypyruvate => O-Phospho-L-serine. Reaction R04173. No gene is listed for this step.
(3) O-Phospho-L-serine => L-Serine. O-Phospho-L-serine + H2O <=> L-Serine + Orthophosphate (R00582, EC 3.1.3.3). Catalysed by phosphoserine phosphatase: source:FIG (SIDCL21_0735).

## Further reactions
  Acetyl-CoA => Malonyl-CoA. ATP + Acetyl-CoA + HCO3- <=> ADP + Orthophosphate + Malonyl-CoA (R00742, EC 6.4.1.2). Catalysed by acetyl-CoA carboxylase, biotin carboxylase subunit: source:FIG (SIDCL21_0101); acetyl-CoA carboxylase biotin carboxyl carrier protein: source:FIG (SIDCL21_0102).
  Succinate <=> Fumarate. Quinone + Succinate <=> Hydroquinone + Fumarate (R02164, EC 1.3.5.1). Catalysed by succinate dehydrogenase membrane anchor subunit: source:FIG (SIDCL21_2068).
  Pyruvate => Phosphoenolpyruvate. ATP + Pyruvate + H2O <=> AMP + Phosphoenolpyruvate + Orthophosphate (R00199, EC 2.7.9.2). Catalysed by pyruvate, water dikinase: source:FIG (SIDCL21_0564).
  Succinate <=> Succinyl-CoA. ATP + Succinate + CoA <=> ADP + Orthophosphate + Succinyl-CoA (R00405, EC 6.2.1.5). Catalysed by succinyl-CoA synthetase beta subunit: source:FIG (SIDCL21_3118).
  CO2 + D-Ribulose 1,5-bisphosphate => 3-Phospho-D-glycerate. D-Ribulose 1,5-bisphosphate + CO2 + H2O <=> 2 3-Phospho-D-glycerate (R00024, EC 4.1.1.39). Catalysed by ribulose-bisphosphate carboxylase small chain: source:FIG (SIDCL21_2618).
  D-Glyceraldehyde 3-phosphate <=> Glycerone phosphate (R01015, EC 5.3.1.1). Catalysed by triosephosphate isomerase (TIM): source:FIG (SIDCL21_2428).
  D-Ribulose 5-phosphate => D-Ribulose 1,5-bisphosphate. ATP + D-Ribulose 5-phosphate <=> ADP + D-Ribulose 1,5-bisphosphate (R01523, EC 2.7.1.19). Catalysed by phosphoribulokinase: source:FIG (SIDCL21_0611).
  D-Ribulose 1,5-bisphosphate => 2-Phosphoglycolate + 3-Phospho-D-glycerate. D-Ribulose 1,5-bisphosphate + Oxygen <=> 3-Phospho-D-glycerate + 2-Phosphoglycolate (R03140, EC 4.1.1.39). Catalysed by ribulose-bisphosphate carboxylase small chain: source:FIG.
  Glyoxylate + L-Glutamate => 2-Oxoglutarate + Glycine. Glycine + 2-Oxoglutarate <=> Glyoxylate + L-Glutamate (R00372, EC 2.6.1.44). Catalysed by alanine-glyoxylate transaminase / serine-glyoxylate transaminase / serine-pyruvate transaminase: source:FIG (SIDCL21_0763).
  Glyoxylate => Glycine. L-Alanine + Glyoxylate <=> Pyruvate + Glycine (R00369, EC 2.6.1.44). Catalysed by alanine-glyoxylate transaminase / serine-glyoxylate transaminase / serine-pyruvate transaminase: source:FIG.
  L-Serine + Glyoxylate <=> Hydroxypyruvate + Glycine (R00588, EC 2.6.1.45). Catalysed by alanine-glyoxylate transaminase / serine-glyoxylate transaminase / serine-pyruvate transaminase: source:FIG.
  Hydroxypyruvate => D-Glycerate. D-Glycerate + NAD+ <=> Hydroxypyruvate + NADH + H+ (R01388, EC 1.1.1.29). Catalysed by glycerate dehydrogenase: source:FIG (SIDCL21_0779).
  D-Glycerate => 2-Phospho-D-glycerate. D-Glycerate + ATP <=> 2-Phospho-D-glycerate + ADP (R08572, EC 2.7.1.165). Catalysed by glycerate 2-kinase: source:FIG (SIDCL21_0762).
  Acetate <=> Acetyl phosphate. ATP + Acetate <=> ADP + Acetyl phosphate (R00315, EC 2.7.2.1). Catalysed by acetate kinase: source:FIG (SIDCL21_0185).
  5,10-Methylenetetrahydrofolate => 5-Methyltetrahydrofolate. 5-Methyltetrahydrofolate + NAD+ <=> 5,10-Methylenetetrahydrofolate + NADH + H+ (R07168, EC 1.5.1.54). Catalysed by methylenetetrahydrofolate reductase (NADH): source:FIG (SIDCL21_0143).
  (S)-Malate <=> Acetyl-CoA + Glyoxylate. (S)-Malate + CoA <=> Acetyl-CoA + H2O + Glyoxylate (R00472, EC 2.3.3.9). Catalysed by malate synthase: source:FIG (SIDCL21_0780).
  Pyruvate => Acetyl-CoA. Pyruvate + CoA + NAD+ <=> Acetyl-CoA + CO2 + NADH + H+ (R00209, EC 1.2.1.104). Catalysed by pyruvate dehydrogenase E1 component: source:FIG (SIDCL21_3459); dihydrolipoyl dehydrogenase: source:FIG; pyruvate dehydrogenase E2 component (dihydrolipoyllysine-residue acetyltransferase): source:FIG (SIDCL21_3460).
  2-Oxoglutarate => Succinyl-CoA. 2-Oxoglutarate + CoA + NAD+ <=> Succinyl-CoA + CO2 + NADH + H+ (R08549, EC 1.2.1.105). Catalysed by 2-oxoglutarate dehydrogenase E1 component: source:FIG (SIDCL21_2063); dihydrolipoyl dehydrogenase: source:FIG.
  alpha-D-Glucose 6-phosphate <=> beta-D-Fructose 6-phosphate (R02740, EC 5.3.1.9). Catalysed by glucose-6-phosphate isomerase: source:FIG.
  Formate => CO2. Formate + NAD+ <=> H+ + CO2 + NADH (R00519, EC 1.17.1.9). Catalysed by formate dehydrogenase subunit gamma: source:FIG (SIDCL21_0232).

## Other genes on the map
  source:FIG (SIDCL21_1150): ID:fig|6666666.470149.peg.1150 [K03417; EC 4.1.3.30]

This pathway is Carbon metabolism - Sideroxydans sp. CL21.
KEGG pathway side01200
Class: Pathway map

Carbon metabolism is the most basic aspect of life. This map presents an overall view of central carbon metabolism, where the number of carbons is shown for each compound denoted by a circle, excluding a cofactor (CoA, CoM, THF, or THMPT) that is replaced by an asterisk. The map contains carbon utilization pathways of glycolysis (map00010), pentose phosphate pathway (map00030), and citrate cycle (map00020), and six known carbon fixation pathways (map00710 and map00720) as well as some pathways of methane metabolism (map00680). The six carbon fixation pathways are: (1) reductive pentose phosphate cycle (Calvin cycle) in plants and cyanobacteria that perform oxygenic photosynthesis, (2) reductive citrate cycle in photosynthetic green sulfur bacteria and some chemolithoautotrophs, (3) 3-hydroxypropionate bi-cycle in photosynthetic green nonsulfur bacteria, two variants of 4-hydroxybutyrate pathways in Crenarchaeota called (4) hydroxypropionate-hydroxybutyrate cycle and (5) dicarboxylate-hydroxybutyrate cycle, and (6) reductive acetyl-CoA pathway in methanogenic bacteria.

## Modules complete in this genome
  Pyruvate oxidation, pyruvate => acetyl-CoA (M00307)
